AGORA2 Streptococcus mutans TCI 82, a genome-scale metabolic model of Streptococcus mutans TCI 82: subsystems with one or two reactions

Benzoate degradation
- 2-Hydroxymuconate ⇌ 4-Oxalocrotonate in the cytosol. 4-oxalocrotonate tautomerase (EC 5.3.2.6), encoded by K5E_RS0104905.
- 2-Carboxy-2,5-dihydro-5-oxofuran-2-acetate + H+ → 5-Oxo-4,5-dihydrofuran-2-acetate + CO2 in the cytosol. 4-carboxymuconolactone decarboxylase (EC 4.1.1.44), encoded by (K5E_RS0103065 or WP_002263342.1) or WP_002262054.1.

Zeatin biosynthesis
- ATP + Dimethylallyl diphosphate + H+ ⇌ Isopentenyladenosine-5-triphosphate + Diphosphate in the cytosol. 2-Isopentenyl-diphosphate:ATP delta2-isopentenyltransferase, encoded by K5E_RS0104315 or WP_002268764.1.
- ADP + Dimethylallyl diphosphate + H+ ⇌ Isopnetenyladenosine-5-diphosphate + Diphosphate in the cytosol. 2-Isopentenyl-diphosphate:ADP delta2-isopentenyltransferase, encoded by K5E_RS0104315 or WP_002268764.1.

Aminobenzoate degradation
- 4-nitrophenyl phosphate(2-) + H2O → H+ + phosphate + 4-Hydroxynitrobenzene, p-Nitrophenol in the cytosol. 4-Nitrophenyl phosphate phosphohydrolase (EC 3.1.3.1, 3.1.3.2, 3.1.3.41), encoded by WP_002261929.1.
- Benzamide + H2O → benzoate + Ammonium in the cytosol. Acylamide aminohydrolase (EC 3.5.1.4), encoded by K5E_RS0108725.

Steroid metabolism
- Acetyl-CoA + cortisol ⇌ CoA + Hydrocortisone acetate in the cytosol. Acetyl-CoA:cortisol O-acetyltransferase, encoded by cysE [WP_002263005.1].

Biotin metabolism
- 8-Amino-7-oxononanoate + S-Adenosyl-L-methionine ⇌ S-Adenosyl-4-methylthio-2-oxobutanoate + 7,8-Diaminononanoate in the cytosol. adenosylmethionine-8-amino-7-oxononanoate transaminase (EC 2.6.1.62), encoded by K5E_RS0101665.
- Holocarboxylase (biotin covalent bound to Lys residue of apoC) + ATP + Bicarbonate → ADP + Carboxybiotin-carboxyl-carrier protein + H+ + phosphate in the cytosol. biotin-carboxyl-carrier-protein:carbon-dioxide ligase (ADP-forming), encoded by (unknown gene and K5E_RS0107845 and K5E_RS0107835 and K5E_RS0107100) or WP_002263391.1.

Ascorbate and aldarate metabolism
- L-ascorbate-6-phosphate + H2O → 3-keto-L-gulonate-6-phosphate + H+ in the cytosol. L-ascorbate 6-phosphate lactonase (EC 3.1.1.-), encoded by K5E_RS0101245.
- D-Galactarate → 5-Dehydro-4-deoxy-D-glucarate + H2O in the cytosol. galactarate dehydratase (EC 4.2.1.42), encoded by K5E_RS0106545 or WP_002263087.1.

Atrazine degradation
- Biuret + H2O ⇌ Allophanate + Ammonium in the cytosol. biuret amidohydrolase, encoded by WP_002263599.1 or K5E_RS0100680.
- Biuret + H2O + H+ ⇌ CO2 + Ammonium + Urea in the cytosol. Biuret amidohydrolase, encoded by K5E_RS0100680 or WP_002263599.1.

C5-branched dibasic acid metabolism
- (3S)-Citryl-CoA ⇌ Acetyl-CoA + H+ + Oxaloacetate in the cytosol. (3S)-citryl-CoA oxaloacetate-lyase (acetyl-CoA-forming), encoded by WP_002262547.1.
- 2-Oxobutanoate + CO2 ⇌ H+ + Methyloxaloacetate in the cytosol. methyloxaloacetate carboxy-lyase (2-oxobutanoate-forming), encoded by K5E_RS0104175 or WP_019319385.1.

Toluene degradation
- 4-Methylmuconolactone ⇌ 3-Methylmuconolactone in the cytosol. 4-Carboxymethyl-4-methylbut-2-en-1,4-olide methylmutase, encoded by WP_002263390.1.

Methane metabolism
- hydroxymethylglutathione + NAD+ ⇌ S-formylglutathionate(1-) + H+ + NADH in the cytosol. formaldehyde dehydrogenase (EC 1.1.1, 1.1.1.284), encoded by WP_002263486.1 or K5E_RS0100575.
- S-(hydroxymethyl)glutathione(1-) + NADP+ ⇌ S-formylglutathionate(1-) + H+ + NADPH in the cytosol. S-(hydroxymethyl)glutathione:NADP+ oxidoreductase (EC 1.1.1.284), encoded by WP_002263486.1 or K5E_RS0100575.

Bile acid metabolism
- Glycodeoxycholic Acid + H2O → deoxycholic acid + Glycine + H+ in the extracellular space. Glycodeoxycholate hydrolysis by bile salt hydrolase (EC 3.5.1.24), encoded by K5E_RS0103105 or WP_019322886.1 or WP_002263319.1.
- H2O + Taurodeoxycholic acid → deoxycholic acid + Taurine in the extracellular space. Taurodeoxycholate hydrolysis by bile salt hydrolase (EC 3.5.1.24), encoded by K5E_RS0103105 or WP_019322886.1 or WP_002263319.1.

tRNA Charging
- L-Glutamyl-tRNA(Glu) + H+ + NADPH → L-Glutamate 1-semialdehyde + NADP+ + tRNA (Glu) in the cytosol. glutamyl-tRNA reductase (EC 1.2.1.70), no gene assigned.
- ATP + L-glutamate + tRNA (Glu) → AMP + L-Glutamyl-tRNA(Glu) + Diphosphate in the cytosol. Glutamyl-tRNA synthetase (EC 6.1.1.17), encoded by K5E_RS0101425.

Geraniol degradation
- H2O + NAD+ + trans-Citral ⇌ Geranic acid + 2 H+ + NADH in the cytosol. geranial:NAD+ oxidoreductase, encoded by K5E_RS0104405 or I6L88_RS04405 [WP_002263802.1].

Biosynthesis of siderophore group nonribosomal peptides
- H2O + Isochorismate → 2,3-Dihydro-2,3-dihydroxybenzoate + Pyruvate in the cytosol. isochorismatase (EC 3.3.2.1), encoded by WP_002268947.1 or WP_002265790.1.

Histone phosphorylation
- Protein serine ⇌ [Protein]-D-serine in the cytosol. [Protein]-L-serine epimerase, encoded by K5E_RS0107755 or WP_002262556.1.
- ATP + Protein histidine → ADP + H+ + Protein N-pros-phosphohistidine in the cytosol. ATP:protein-L-histidine N(pi)-phosphotransferase, encoded by WP_019319407.1 or K5E_RS0108915 or I6L88_RS00060 [WP_002263443.1] or K5E_RS0105900.

Limonene and pinene degradation
- cis-2-Methyl-5-isopropylhexa-2,5-dienal + H2O + NAD+ ⇌ cis-2-Methyl-5-isopropylhexa-2,5-dienoic acid + 2 H+ + NADH in the cytosol. cis-2-Methyl-5-isopropylhexa-2,5-dienal dehydrogenase, encoded by I6L88_RS04405 [WP_002263802.1] or K5E_RS0104405.
- H2O + NAD+ + trans-2-Methyl-5-isopropylhexa-2,5-dienal ⇌ 2 H+ + NADH + trans-2-Methyl-5-isopropylhexa-2,5-dienoic acid in the cytosol. trans-2-Methyl-5-isopropylhexa-2,5-dienal dehydrogenase, encoded by I6L88_RS04405 [WP_002263802.1] or K5E_RS0104405.

Primary amine metabolism
- H2O + N-Methyl-2-oxoglutaramate ⇌ 2-Oxoglutarate + methylammonium in the cytosol. N-Methyl-2-oxoglutaramate methylamidohydrolase, encoded by K5E_RS0103175 or WP_002263274.1.

Cyanoamino acid metabolism
- (Z)-Phenylacetaldehyde oxime ⇌ Benzyl cyanide + H2O in the cytosol. (Z)-phenylacetaldehyde-oxime hydro-lyase, encoded by WP_002264942.1 or K5E_RS0108275.

Oxidative phosphorylation
- H2O + Diphosphate → H+ + 2 phosphate in the cytosol. Inorganic Diphosphatase (EC 3.6.1.1), encoded by K5E_RS0107610 or I6L88_RS01335 [WP_002262586.1].

Lipoate metabolism
- ATP + Lipoate ⇌ lipoyl-AMP(1-) + Diphosphate in the cytosol. RE1944 (EC 2.3.1.65), encoded by K5E_RS0100625.

Carbon fixation in photosynthetic organisms
- H2O + Sedoheptulose 1,7-bisphosphate → phosphate + Sedoheptulose 7-phosphate in the cytosol. Sedoheptulose 1,7-bisphosphate 1-phosphohydrolase, encoded by K5E_RS0106675.

Selenoamino acid metabolism
- H2O + Se-Adenosylselenohomocysteine → Adenosine + Selenohomocysteine in the cytosol. Se-Adenosylselenohomocysteine Hydrolase (EC 3.3.1.1), encoded by WP_002265790.1 or WP_002268947.1.

ROS detoxification
- 2 H+ + 2 superoxide → Hydrogen peroxide + O2 in the cytosol. Superoxide Dismutase (EC 1.15.1.1), encoded by K5E_RS0102810.
- Hydrogen peroxide + Reduced thioredoxin → 2 H2O + Oxidized thioredoxin in the cytosol. hydrogen peroxide reductase (thioredoxin) (EC 1.11.1.7), encoded by WP_002262179.1 or K5E_RS0108435.

Taurine and hypotaurine metabolism
- H2O + Hypotaurine + NAD+ ⇌ H+ + NADH + Taurine in the cytosol. Hypotaurine:NAD+ Oxidoreductase, encoded by gorA [WP_002261988.1].
- L-arginine + Taurine ⇌ Ornithine + Taurocyamine in the cytosol. L-arginine:taurine amidinotransferase, encoded by K5E_RS0102195.

Others
- ATP + Dephospho-CoA + H+ ⇌ Adenine + 2-(5-triphosphoribosyl)-3-dephospho-CoA in the cytosol. triphosphoribosyl-dephospho-CoA synthase, encoded by K5E_RS0107550 or K5E_RS0103840 or WP_002263708.1 or upp [WP_002262598.1].

CoA catabolism
- N-[(R)-pantothenoyl]-L-cysteinate + ATP ⇌ N-((R)-4-Phosphopantothenoyl)-L-cysteine + ADP + H+ in the cytosol. ATP:Pantothenate 4-Phosphotransferase (EC 2.7.1.33), encoded by K5E_RS0105080.

Bile acid synthesis
- NAD+ + 5beta-cholestane-3alpha,7alpha,26-triol ⇌ H+ + NADH + 3alpha,7alpha-dihydroxy-5beta-cholestan-26-al in the cytosol. Alcohol Dehydrogenase Bile Acid Biosynthesis, encoded by K5E_RS0108430 or K5E_RS0100695.